Thiomicrospira denitrificans ATCC 33889 (ModelSEED/ProjectNotebooks): D-Glutamine and D-glutamate metabolism
Organism: Sulfurimonas denitrificans DSM 1251
3 reactions and 3 genes.
The model file names no subsystems; reactions are grouped by the subsystem or pathway that their identifiers have in BiGG, VMH, KEGG or MetaCyc, so a group may be only a fragment of its pathway.

reaction | equation | compartment | EC | gene rule | PMID
L-Glutamate racemase | L-Glutamate <=> D-Glutamate | cytosol | 5.1.1.3 | peg_999 | -
UDP-N-acetylmuramoyl-L-alanine:D-glutamate ligase(ADP-forming) | ATP + D-Glutamate + UDP-N-acetylmuramoyl-L-alanine => ADP + H+ + UDP-N-acetylmuramoyl-L-alanyl-D-glutamate + Phosphate | cytosol | 6.3.2.9 | peg_1101 | -
UDP-N-acetylmuramate:L-alanine ligase (ADP-forming) | ATP + UDP-MurNAc + L-Alanine => ADP + UDP-N-acetylmuramoyl-L-alanine + H+ + Phosphate | cytosol | 6.3.2.8 | peg_948 | -